483.52 (emmamglass/Bacterial_Pathogens_GENRE_Database): Phenylalanine metabolism
Organism: Neisseria cinerea
6 reactions and 8 genes.
The model file names no subsystems; reactions are grouped by the subsystem or pathway that their identifiers have in BiGG, VMH, KEGG or MetaCyc, so a group may be only a fragment of its pathway.
Identifiers like lagg:B0E33_10030 are KEGG genes, often of other species, which seem to stand in for this genome's matching genes.

- 2-Phenylacetamide + H2O + H+ <=> PACT + NH3 in the cytosol. 2-phenylacetamide amidohydrolase (EC 3.5.1.4), encoded by lagg:B0E33_10030 or vei:Veis_0353.
- ATP + CoA + PACT => PPi + AMP + 2 H+ + Phenylacetyl-CoA in the cytosol. Phenylacetate-Coa Ligase (EC 6.2.1.30), encoded by dwd:DSCW_47150.
- Phenylacetyl-CoA + NADPH + O2 + H+ => 2-(1,2-Epoxy-1,2-dihydrophenyl)acetyl-CoA + H2O + NADP in the cytosol. Phenylacetyl-Coa:Oxygen Oxidoreductase (1,2-Epoxidizing) (EC 1.14.13.149), encoded by fat:DVK85_05440.
- (3S)-3-Hydroxyadipyl-CoA <=> 5-Carboxy-2-pentenoyl-CoA + H2O in the cytosol. 2,3-Dehydroadipyl-Coa Hydratase (EC 4.2.1.17), encoded by dex:HWD60_13890.
- L-Glutamate + Phenylpyruvate <=> 2-Oxoglutarate + L-Phenylalanine in the cytosol. Phenylalanine Transaminase (EC 2.6.1.1, 2.6.1.5, 2.6.1.57), encoded by ncz:NCTC10294_00190 or ncz:NCTC10294_01142.
- Caffeoyl-CoA + S-Adenosyl-L-methionine <=> Feruloyl-CoA + S-Adenosyl-homocysteine + H+ in the cytosol. Caffeoyl-CoA O-methyltransferase (EC 2.1.1.104), encoded by npu:Npun_R3683.